AGORA2 Helicobacter pylori HUP B14: Alanine and aspartate metabolism
Organism: Helicobacter pylori HUP B14
10 reactions and 10 genes.
Reactions are grouped by the subsystem they have in other AGORA2 strains.

1. L-alanine dehydrogenase, EC 1.4.1.1
   L-alanine + Water + Nicotinamide adenine dinucleotide → proton + Nicotinamide adenine dinucleotide - reduced + Ammonium + Pyruvate  (cytoplasm)
   Genes: 1163743.3.1520.peg

2. Alanine Racemase, EC 5.1.1.1
   L-alanine ⇌ D-alanine  (cytoplasm)
   Genes: 1163743.3.946.peg

3. D-alanine--D-alanine ligase (EC 6.3.2.4)
   2 D-alanine + ATP → ADP + D-Alanyl-D-alanine + proton + hydrogenphosphate  (cytoplasm)

4. D-Amino acid dehydrogenase, EC 1.4.99.1
   D-alanine + Flavin adenine dinucleotide oxidized + Water → Flavin adenine dinucleotide reduced + Ammonium + Pyruvate  (cytoplasm)
   Genes: HPB14_RS04585

5. Argininosuccinate Lyase, EC 4.3.2.1
   N(omega)-(L-Arginino)succinate ⇌ L-arginine + Fumarate  (cytoplasm)
   Genes: 1163743.3.1073_25.peg

6. L Aspartate ammonia ligase ADP forming, irreversible
   L-aspartate + ATP + Ammonium → ADP + L-asparagine + proton + hydrogenphosphate  (cytoplasm)
   Genes: WP_001197184.1

7. L-Asparagine:hydroxylamine gamma-aspartyltransferase
   L-asparagine + proton + Hydroxylamine ⇌ L-Aspartylhydroxamate + Ammonium  (cytoplasm)
   Genes: WP_000117360.1

8. L-Asparagine Amidohydrolase / Cyanoamino Acid Metabolism / Nitrogen Metabolism Ec:3.5.1.1 Ec:3.5.1.38
   L-asparagine + Water → L-aspartate + Ammonium  (cytoplasm)
   Genes: 1163743.3.632_15.peg

9. L-aspartase, EC 4.3.1.1
   L-aspartate → Fumarate + Ammonium  (cytoplasm)
   Genes: WP_001217501.1 or HPB14_RS03425

10. Aspartate Transaminase, EC 2.6.1.1
   2-Oxoglutarate + L-aspartate ⇌ L-glutamate + Oxaloacetate  (cytoplasm)
   Genes: 1163743.3.687.peg